A KEGG organism pathway
Organism: Pseudomonas protegens Cab57 (Prokaryotes > Bacteria > other Gammaproteobacteria > Pseudomonas)
Genes are placed on KEGG's reference pathway by orthology. The organism may not use every step.

[Reaction sequence 1 (genes listed for only part of it)]
(1) L-Glutamate => 4-Aminobutanoate. Reaction R00261. No gene is listed for this step.
(2) 4-Aminobutanoate <=> Succinate semialdehyde. 4-Aminobutanoate + 2-Oxoglutarate <=> Succinate semialdehyde + L-Glutamate (R01648, EC 2.6.1.19). Catalysed by 4-aminobutyrate aminotransferase / (S)-3-amino-2-methylpropionate transaminase / 5-aminovalerate transaminase: PPC_4893; 5-aminovalerate/4-aminobutyrate aminotransferase: PPC_0194.
(3) Succinate semialdehyde => Succinate. Succinate semialdehyde + NAD+ + H2O <=> Succinate + NADH + H+ (R00713, EC 1.2.1.16, 1.2.1.24). Catalysed by succinate-semialdehyde dehydrogenase / glutarate-semialdehyde dehydrogenase: PPC_0193; succinate-semialdehyde dehydrogenase: yneI (PPC_3932). Alternatively: Succinate semialdehyde + NADP+ + H2O <=> Succinate + NADPH + H+ (R00714, EC 1.2.1.16, 1.2.1.79). Catalysed by succinate-semialdehyde dehydrogenase / glutarate-semialdehyde dehydrogenase: PPC_0193; succinate-semialdehyde dehydrogenase: yneI.

[Reaction sequence 2 (genes listed for only part of it)]
(1) Acetyl-CoA <=> Acetoacetyl-CoA. 2 Acetyl-CoA <=> CoA + Acetoacetyl-CoA (R00238, EC 2.3.1.9). Catalysed by acetyl-CoA C-acetyltransferase: PPC_2364, PPC_1531, PPC_1883, PPC_5260, PPC_0721, PPC_3625, PPC_3784, PPC_2973, PPC_3094.
(2) Acetoacetyl-CoA + Acetyl-CoA => (S)-3-Hydroxy-3-methylglutaryl-CoA. Reaction R01978. No gene is listed for this step.
(3) (S)-3-Hydroxy-3-methylglutaryl-CoA => Acetoacetate + Acetyl-CoA. (S)-3-Hydroxy-3-methylglutaryl-CoA <=> Acetyl-CoA + Acetoacetate (R01360, EC 4.1.3.4). Catalysed by hydroxymethylglutaryl-CoA lyase: PPC_4033.
(4) Acetoacetate <=> (R)-3-Hydroxybutanoate. (R)-3-Hydroxybutanoate + NAD+ <=> Acetoacetate + NADH + H+ (R01361, EC 1.1.1.30). Catalysed by 3-hydroxybutyrate dehydrogenase: bdhA (PPC_3714).
(5) From the product of step 3: Acetoacetate => Acetone. Reaction R01366. No gene is listed for this step.

[Further reactions]
  Acetoacetate <=> Acetoacetyl-CoA. Succinyl-CoA + Acetoacetate <=> Succinate + Acetoacetyl-CoA (R00410, EC 2.8.3.5). Catalysed by 3-oxoacid CoA-transferase subunit A: PPC_2366; 3-oxoacid CoA-transferase subunit B: PPC_2365.
  Acetoacetate => Acetoacetyl-CoA. ATP + Acetoacetate + CoA <=> AMP + Diphosphate + Acetoacetyl-CoA (R01357, EC 6.2.1.16). Catalysed by acetoacetyl-CoA synthetase: acsA1 (PPC_3715).
  Succinate <=> Fumarate. Quinone + Succinate <=> Hydroquinone + Fumarate (R02164, EC 1.3.5.1). Catalysed by succinate dehydrogenase flavoprotein subunit: sdhA (PPC_1770); succinate dehydrogenase iron-sulfur subunit: sdhB (PPC_1771); succinate dehydrogenase cytochrome b subunit: PPC_1768; succinate dehydrogenase membrane anchor subunit: PPC_1769.
  (R)-Malate <=> Pyruvate. (R)-Malate + NAD+ <=> Pyruvate + CO2 + NADH + H+ (R00215, EC 1.1.1.83). Catalysed by tartrate dehydrogenase/decarboxylase / D-malate dehydrogenase: ttuC (PPC_3789).
  Pyruvate => (S)-2-Acetolactate. (S)-2-Acetolactate + CO2 <=> 2 Pyruvate (R00226, EC 2.2.1.6). Catalysed by acetolactate synthase I/II/III large subunit: PPC_5017, PPC_5232, PPC_4820; acetolactate synthase I/III small subunit: ilvH (PPC_5231).
  (R)-Acetoin <=> (R,R)-Butane-2,3-diol. (R,R)-Butane-2,3-diol + NAD+ <=> (R)-Acetoin + NADH + H+ (R02946, EC 1.1.1.4). Catalysed by (R,R)-butanediol dehydrogenase / meso-butanediol dehydrogenase / diacetyl reductase: PPC_2193, PPC_3389; meso-butanediol dehydrogenase / (S,S)-butanediol dehydrogenase / diacetyl reductase: PPC_2226.
  Diacetyl => (R)-Acetoin. (R)-Acetoin + NAD+ <=> Diacetyl + NADH + H+ (R02855, EC 1.1.1.303). Catalysed by (R,R)-butanediol dehydrogenase / meso-butanediol dehydrogenase / diacetyl reductase: PPC_2193, PPC_3389; meso-butanediol dehydrogenase / (S,S)-butanediol dehydrogenase / diacetyl reductase: PPC_2226.
  Diacetyl => (S)-Acetoin. Diacetyl + NADH + H+ <=> (S)-Acetoin + NAD+ (R09078, EC 1.1.1.304). Catalysed by meso-butanediol dehydrogenase / (S,S)-butanediol dehydrogenase / diacetyl reductase: PPC_2226.
  (S)-Acetoin <=> (S,S)-Butane-2,3-diol. (S,S)-Butane-2,3-diol + NAD+ <=> (S)-Acetoin + NADH + H+ (R03707, EC 1.1.1.76). Catalysed by meso-butanediol dehydrogenase / (S,S)-butanediol dehydrogenase / diacetyl reductase: PPC_2226.
  Butanoyl-CoA => Crotonoyl-CoA. Butanoyl-CoA + FAD <=> FADH2 + Crotonoyl-CoA (R01175, EC 1.3.8.1). Catalysed by butyryl-CoA dehydrogenase: PPC_3093.
  Crotonoyl-CoA => Butanoyl-CoA. Butanoyl-CoA + NAD+ <=> Crotonoyl-CoA + NADH + H+ (R01171, EC 1.3.1.44). Catalysed by enoyl-[acyl-carrier protein] reductase / trans-2-enoyl-CoA reductase (NAD+): PPC_3359.
  Crotonoyl-CoA <=> (S)-3-Hydroxybutanoyl-CoA. (S)-3-Hydroxybutanoyl-CoA <=> Crotonoyl-CoA + H2O (R03026, EC 4.2.1.17). Catalysed by enoyl-CoA hydratase: PPC_3092; 3-hydroxyacyl-CoA dehydrogenase / enoyl-CoA hydratase / 3-hydroxybutyryl-CoA epimerase: PPC_1884; 3-hydroxyacyl-CoA dehydrogenase / enoyl-CoA hydratase / 3-hydroxybutyryl-CoA epimerase / enoyl-CoA isomerase: fadB (PPC_2011).
  (S)-3-Hydroxybutanoyl-CoA <=> Acetoacetyl-CoA. (S)-3-Hydroxybutanoyl-CoA + NAD+ <=> Acetoacetyl-CoA + NADH + H+ (R01975, EC 1.1.1.35). Catalysed by 3-hydroxyacyl-CoA dehydrogenase / enoyl-CoA hydratase / 3-hydroxybutyryl-CoA epimerase: PPC_1884; 3-hydroxyacyl-CoA dehydrogenase / enoyl-CoA hydratase / 3-hydroxybutyryl-CoA epimerase / enoyl-CoA isomerase: fadB; 3-hydroxyacyl-CoA dehydrogenase: PPC_1532.
  (S)-3-Hydroxybutanoyl-CoA <=> Acetoacetyl-CoA. (S)-3-Hydroxybutanoyl-CoA + NADP+ <=> Acetoacetyl-CoA + NADPH + H+ (R01976, EC 1.1.1.157). Catalysed by 3-hydroxybutyryl-CoA dehydrogenase: PPC_2186.
  (S)-3-Hydroxybutanoyl-CoA <=> (R)-3-Hydroxybutanoyl-CoA (R03276, EC 5.1.2.3). Catalysed by 3-hydroxyacyl-CoA dehydrogenase / enoyl-CoA hydratase / 3-hydroxybutyryl-CoA epimerase: PPC_1884; 3-hydroxyacyl-CoA dehydrogenase / enoyl-CoA hydratase / 3-hydroxybutyryl-CoA epimerase / enoyl-CoA isomerase: fadB.
  (R)-3-Hydroxybutanoyl-CoA <=> Crotonoyl-CoA. (R)-3-Hydroxybutanoyl-CoA <=> Crotonoyl-CoA + H2O (R03027, EC 4.2.1.55). Catalysed by 3-hydroxybutyryl-CoA dehydratase: PPC_4703.
  (R)-3-Hydroxybutanoyl-CoA <=> Poly-beta-hydroxybutyrate. n (R)-3-Hydroxybutanoyl-CoA <=> Poly-beta-hydroxybutyrate + n CoA (R04254, EC 2.3.1.304). Catalysed by poly[(R)-3-hydroxyalkanoate] polymerase subunit PhaC: PPC_0446, phaA (PPC_0448).
  2-Hydroxyglutarate <=> 2-Hydroxyglutaryl-CoA. Acetyl-CoA + 2-Hydroxyglutarate <=> Acetate + 2-Hydroxyglutaryl-CoA (R04000, EC 2.8.3.12). Catalysed by glutaconate CoA-transferase, subunit A: catI (PPC_1371); glutaconate CoA-transferase, subunit B: catJ (PPC_1372).
  Succinyl-CoA <=> Succinate. Succinyl-CoA + Acetate <=> Acetyl-CoA + Succinate (R10343, EC 2.8.3.18). Catalysed by succinyl-CoA:acetate CoA-transferase: PPC_0118.
  meso-2,3-Butanediol <=> (S)-Acetoin. meso-2,3-Butanediol + NAD+ <=> (S)-Acetoin + NADH + H+ (R10504, EC 1.1.1.-). Catalysed by (R,R)-butanediol dehydrogenase / meso-butanediol dehydrogenase / diacetyl reductase: PPC_2193, PPC_3389.
  meso-2,3-Butanediol <=> (R)-Acetoin. meso-2,3-Butanediol + NAD+ <=> (R)-Acetoin + NADH + H+ (R10505, EC 1.1.1.-). Catalysed by meso-butanediol dehydrogenase / (S,S)-butanediol dehydrogenase / diacetyl reductase: PPC_2226.

[Compounds on the reference map, across all species]
Pyruvate; Acetyl-CoA; L-Glutamate; 2-Oxoglutarate; Succinate; Succinyl-CoA; Fumarate; Methanol; Butanoyl-CoA; Acetoacetate; Acetone; Succinate semialdehyde; Butanoic acid; Acetoacetyl-CoA; 4-Aminobutanoate; (S)-3-Hydroxy-3-methylglutaryl-CoA; (R)-Malate; Diacetyl; (R)-Acetoin; Crotonoyl-CoA; 4-Hydroxybutanoic acid; (R)-3-Hydroxybutanoate; (S)-3-Hydroxybutanoyl-CoA; Maleic acid; Butanal; (S)-Acetoin; Propan-2-ol; Vinylacetyl-CoA; Glutaconyl-1-CoA; Butanoylphosphate; 2-Hydroxyglutarate; (R,R)-Butane-2,3-diol; (S,S)-Butane-2,3-diol; 2-Hydroxyglutaryl-CoA; (R)-3-Hydroxybutanoyl-CoA; (R)-3-((R)-3-Hydroxybutanoyloxy)butanoate; (S)-2-Acetolactate; 1-Butanol; Poly-beta-hydroxybutyrate; 3-Butynoate; 3-Butyn-1-al; 3-Butyn-1-ol; 4-Hydroxybutyryl-CoA; Methyl acetate; meso-2,3-Butanediol; Propane; Butane

The pathway described above: Butanoate metabolism - Pseudomonas protegens Cab57
KEGG pathway ppro00650
Class: Metabolism > Carbohydrate metabolism

[Related pathways]
  Glycolysis / Gluconeogenesis; Citrate cycle (TCA cycle); Alanine, aspartate and glutamate metabolism; Arginine and proline metabolism; Pyruvate metabolism; Vitamin B6 metabolism
